Glyoxylate Metabolism in Escherichia coli str. K-12 substr. MG1655
Subsystem of eciML1515_PRESTO (HanhanXioyoge/ECOMAP), a genome-scale metabolic model of Escherichia coli str. K-12 substr. MG1655. It holds 3 reactions and 2 genes.
The model file names no subsystems; reactions are grouped by the subsystem or pathway that their identifiers have in BiGG, VMH, KEGG or MetaCyc, so a group may be only a fragment of its pathway.

reaction | equation | compartment | EC | gene rule | PMID
DHGLYH: Dehydroglycine Hydratase | Dehydroglycine + H2O + H+ → Glyoxylate + Ammonium | cytosol | - | - | -
GLXCL: Glyoxalate carboligase | 2 Glyoxylate + H+ + 0.951382 prot_P0AEP7 → 2-Hydroxy-3-oxopropanoate + CO2 | cytosol | 4.1.1.47 | gcl [b0507] | -
GLYCK: Glycerate kinase | ATP + (R)-Glycerate + 0.0307413 prot_P77364 → 3-Phospho-D-glycerate + ADP + H+ | cytosol | 2.7.1.31 | glxK [b0514] | -